Pathway: Nicotinate and nicotinamide metabolism - Streptococcus pyogenes M1 GAS (serotype M1)
KEGG pathway spy00760
Organism: Streptococcus pyogenes M1 GAS (serotype M1) (Prokaryotes > Bacteria > Bacilli > Streptococcus)
Projected from a reference pathway through KEGG orthologs, so not all of it need apply to this organism.
Class: Metabolism > Metabolism of cofactors and vitamins

[NAD biosynthesis, aspartate => quinolinate => NAD (module M00115, partly present)]
1) L-Aspartate => Iminoaspartate. Reaction R00481 or R07410 or R07407. No gene is listed for this step.
2) Iminoaspartate => Quinolinate. Reaction R04292. No gene is listed for this step.
3) Quinolinate => Nicotinate D-ribonucleotide. Nicotinate D-ribonucleotide + Diphosphate + CO2 <=> Quinolinate + 5-Phospho-alpha-D-ribose 1-diphosphate (R03348, EC 2.4.2.19). Catalysed by nicotinate-nucleotide pyrophosphorylase (carboxylating): nadC (SPy_0197).
4) Nicotinate D-ribonucleotide <=> Deamino-NAD+. ATP + Nicotinate D-ribonucleotide <=> Diphosphate + Deamino-NAD+ (R03005, EC 2.7.7.18). Catalysed by nicotinate-nucleotide adenylyltransferase: SPy_0308.
5) Deamino-NAD+ => NAD+. ATP + Deamino-NAD+ + Ammonia <=> AMP + Diphosphate + NAD+ (R00189, EC 6.3.1.5). Catalysed by NAD+ synthase: nadE (SPy_1652).

[Further reactions]
* Succinate semialdehyde => Succinate. Succinate semialdehyde + NAD+ + H2O <=> Succinate + NADH + H+ (R00713, EC 1.2.1.16). Catalysed by succinate-semialdehyde dehydrogenase / glutarate-semialdehyde dehydrogenase: gabD (SPy_1067).
* Succinate semialdehyde => Succinate. Succinate semialdehyde + NADP+ + H2O <=> Succinate + NADPH + H+ (R00714, EC 1.2.1.16, 1.2.1.79). Catalysed by succinate-semialdehyde dehydrogenase / glutarate-semialdehyde dehydrogenase: gabD.
* Nicotinate D-ribonucleotide <=> Nicotinate. Nicotinate D-ribonucleotide + Diphosphate + ADP + Orthophosphate <=> Nicotinate + 5-Phospho-alpha-D-ribose 1-diphosphate + ATP + H2O + H+ (R01724, EC 6.3.4.21). Catalysed by nicotinate phosphoribosyltransferase: SPy_1653.
* Nicotinate D-ribonucleoside <=> Nicotinate. Nicotinate D-ribonucleoside + Orthophosphate <=> Nicotinate + alpha-D-Ribose 1-phosphate + H+ (R02295, EC 2.4.2.1). Catalysed by purine-nucleoside phosphorylase: punA (SPy_0892); purine-nucleoside phosphorylase: deoD2 (SPy_0894).
* NAD+ => Nicotinamide. NAD+ + H2O <=> Nicotinamide + ADP-ribose (R00102, EC 3.2.2.5). Catalysed by NAD+ glycohydrolase: nga (SPy_0165).
* Nicotinamide D-ribonucleotide <=> NAD+. ATP + Nicotinamide D-ribonucleotide <=> Diphosphate + NAD+ (R00137, EC 2.7.7.18). Catalysed by nicotinate-nucleotide adenylyltransferase: SPy_0308.
* NAD+ => NADP+. ATP + NAD+ <=> ADP + NADP+ (R00104, EC 2.7.1.23). Catalysed by NAD+ kinase: SPy_1126.
* Nicotinamide-beta-riboside <=> Nicotinamide. Nicotinamide-beta-riboside + Orthophosphate <=> Nicotinamide + alpha-D-Ribose 1-phosphate (R02294, EC 2.4.2.1). Catalysed by purine-nucleoside phosphorylase: punA; purine-nucleoside phosphorylase: deoD2.
